One subsystem of SRR9220050.asm1 (Gibbons-Lab/2021_microbiome_course_data), a genome-scale metabolic model of an organism or community that the file does not name: 5 reactions and 5 genes.
The model file names no subsystems; reactions are grouped by the subsystem or pathway that their identifiers have in BiGG, VMH, KEGG or MetaCyc, so a group may be only a fragment of its pathway.

reaction | equation | compartment | EC | gene rule | PMID
Dihydrofolate:NAD+ oxidoreductase | Folate + H+ + NADH -> 7,8-Dihydrofolate + NAD+ | cytosol | 1.5.1.3 | k141_293_47 or k141_304_63 | -
Dihydroneopterin aldolase | Dihydroneopterin -> 2 Amino 4 hydroxy 6 hydroxymethyl 7 8 dihydropteridine + Glycolaldehyde | cytosol | - | k141_37_9 or k141_67_21 | -
Dihydropteroate synthase | 2 Amino 4 hydroxy 6 hydroxymethyl 7 8 dihydropteridine + 4-Aminobenzoate -> Dihydropteroate + H2O | cytosol | - | k141_91_46 | -
5,6,7,8-Tetrahydrofolate:NAD+ oxidoreductase | Folate + 2 H+ + 2 NADH -> 2 NAD+ + 5,6,7,8-Tetrahydrofolate | cytosol | 1.5.1.3 | k141_293_47 or k141_304_63 | -
5,6,7,8-Tetrahydrofolate:NADP+ oxidoreductase | Folate + 2 H+ + 2 NADPH -> 2 NADP+ + 5,6,7,8-Tetrahydrofolate | cytosol | 1.5.1.3 | k141_293_47 or k141_304_63 | -

Genes: k141_293_47, k141_304_63, k141_37_9, k141_67_21, k141_91_46

Subsystem: Folate biosynthesis